Pathway: Degradation of aromatic compounds - Propionibacterium freudenreichii subsp. freudenreichii DSM 20271
KEGG pathway pfre01220
Organism: Propionibacterium freudenreichii subsp. freudenreichii DSM 20271 (Prokaryotes > Bacteria > Actinomycetota > Propionibacterium)
Genes are placed on KEGG's reference pathway by orthology. The organism may not use every step.
Class: Pathway map

Reactions
* trans-Cinnamate => cis-3-(3-Carboxyethenyl)-3,5-cyclohexadiene-1,2-diol. trans-Cinnamate + Oxygen + NADH + H+ <=> cis-3-(3-Carboxyethenyl)-3,5-cyclohexadiene-1,2-diol + NAD+ (R06783, EC 1.14.12.19). Catalysed by 3-phenylpropionate/trans-cinnamate dioxygenase ferredoxin component: RM25_1416.
* 2-Carboxy-2,5-dihydro-5-oxofuran-2-acetate => 2-Oxo-2,3-dihydrofuran-5-acetate. 2-Carboxy-2,5-dihydro-5-oxofuran-2-acetate <=> 2-Oxo-2,3-dihydrofuran-5-acetate + CO2 (R03470, EC 4.1.1.44). Catalysed by 4-carboxymuconolactone decarboxylase: RM25_0664, RM25_1897.
* Phenylpropanoate => cis-3-(Carboxy-ethyl)-3,5-cyclo-hexadiene-1,2-diol. Phenylpropanoate + Oxygen + NADH + H+ <=> cis-3-(Carboxy-ethyl)-3,5-cyclo-hexadiene-1,2-diol + NAD+ (R06782, EC 1.14.12.19). Catalysed by 3-phenylpropionate/trans-cinnamate dioxygenase ferredoxin component: RM25_1416.
* 1-Hydroxymethylnaphthalene => 1-Naphthaldehyde. 1-Hydroxymethylnaphthalene + NAD+ <=> 1-Naphthaldehyde + NADH + H+ (R06917, EC 1.1.1.1). Catalysed by alcohol dehydrogenase, propanol-preferring: RM25_2232.
* (2-Naphthyl)methanol => 2-Naphthaldehyde. (2-Naphthyl)methanol + NAD+ <=> 2-Naphthaldehyde + NADH + H+ (R06927, EC 1.1.1.1). Catalysed by alcohol dehydrogenase, propanol-preferring: RM25_2232.
